Fatty acid degradation in Saccharomyces cerevisiae S288C
Subsystem of The Consensus Genome-Scale Metabolic Model of Yeast (hongzhonglu/digital_cell_course), a genome-scale metabolic model of Saccharomyces cerevisiae S288C. It holds 35 reactions and 4 genes.

1. acetyl-CoA C-acyltransferase (palmitoyl-CoA), EC 2.3.1.16
   3-oxooctadecanoyl-CoA + CoA => acetyl-CoA + palmitoyl-CoA  (peroxisome)
   Genes: POT1 [YIL160C]

2. acyl-CoA oxidase (hexadecanoyl-CoA), EC 1.3.3.6
   oxygen + palmitoyl-CoA => hexadec-2-enoyl-CoA + hydrogen peroxide  (peroxisome)
   Genes: POX1 [YGL205W]

3. 2-enoyl-CoA hydratase (3-hydroxyhexadecanoyl-CoA), EC 1.1.1.n12, 4.2.1.119
   H2O + hexadec-2-enoyl-CoA => (S)-3-hydroxypalmitoyl-CoA  (peroxisome)
   Genes: FOX2 [YKR009C]
   Evidence: PMID 12697341

4. 3-hydroxyacyl-CoA dehydrogenase (3-oxohexadecanoyl-CoA), EC 1.1.1.n12, 4.2.1.119
   (S)-3-hydroxypalmitoyl-CoA + NAD => 3-oxopalmitoyl-CoA + H+ + NADH  (peroxisome)
   Genes: FOX2 [YKR009C]
   Evidence: PMID 12697341

5. acetyl-CoA C-acyltransferase (myristoyl-CoA), EC 2.3.1.16
   3-oxopalmitoyl-CoA + CoA => acetyl-CoA + myristoyl-CoA  (peroxisome)
   Genes: POT1 [YIL160C]

6. acyl-CoA oxidase (tetradecanoyl-CoA), EC 1.3.3.6
   myristoyl-CoA + oxygen => hydrogen peroxide + trans-tetradec-2-enoyl-CoA  (peroxisome)
   Genes: POX1 [YGL205W]

7. 2-enoyl-CoA hydratase (3-hydroxytetradecanoyl-CoA), EC 1.1.1.n12, 4.2.1.119
   H2O + trans-tetradec-2-enoyl-CoA => (S)-3-hydroxytetradecanoyl-CoA  (peroxisome)
   Genes: FOX2 [YKR009C]
   Evidence: PMID 12697341

8. 3-hydroxyacyl-CoA dehydrogenase (3-oxotetradecanoyl-CoA), EC 1.1.1.n12, 4.2.1.119
   (S)-3-hydroxytetradecanoyl-CoA + NAD => 3-oxotetradecanoyl-CoA + H+ + NADH  (peroxisome)
   Genes: FOX2 [YKR009C]

9. acetyl-CoA C-acyltransferase (lauroyl-CoA), EC 2.3.1.16
   3-oxotetradecanoyl-CoA + CoA => acetyl-CoA + lauroyl-CoA  (peroxisome)
   Genes: POT1 [YIL160C]

10. acyl-CoA oxidase (dodecanoyl-CoA), EC 1.3.3.6
   lauroyl-CoA + oxygen => hydrogen peroxide + trans-dodec-2-enoyl-CoA  (peroxisome)
   Genes: POX1 [YGL205W]

11. 2-enoyl-CoA hydratase (3-hydroxydodecanoyl-CoA), EC 1.1.1.n12, 4.2.1.119
   H2O + trans-dodec-2-enoyl-CoA => (R)-3-hydroxylauroyl-CoA  (peroxisome)
   Genes: FOX2 [YKR009C]
   Evidence: PMID 12697341

12. 3-hydroxyacyl-CoA dehydrogenase (3-oxododecanoyl-CoA), EC 1.1.1.n12, 4.2.1.119
   (R)-3-hydroxylauroyl-CoA + NAD => 3-oxolauroyl-CoA + H+ + NADH  (peroxisome)
   Genes: FOX2 [YKR009C]
   Evidence: PMID 12697341

13. acetyl-CoA C-acyltransferase (decanoyl-CoA), EC 2.3.1.16
   3-oxolauroyl-CoA + CoA => acetyl-CoA + decanoyl-CoA  (peroxisome)
   Genes: POT1 [YIL160C]

14. acyl-CoA oxidase (decanoyl-CoA), EC 1.3.3.6
   decanoyl-CoA + oxygen => hydrogen peroxide + trans-dec-2-enoyl-CoA  (peroxisome)
   Genes: POX1 [YGL205W]

15. 2-enoyl-CoA hydratase (3-hydroxydecanoyl-CoA), EC 1.1.1.n12, 4.2.1.119
   H2O + trans-dec-2-enoyl-CoA => (R)-3-hydroxydecanoyl-CoA  (peroxisome)
   Genes: FOX2 [YKR009C]
   Evidence: PMID 12697341

16. 3-hydroxyacyl-CoA dehydrogenase (3-oxodecanoyl-CoA), EC 1.1.1.n12, 4.2.1.119
   (R)-3-hydroxydecanoyl-CoA + NAD => 3-oxodecanoyl-CoA + H+ + NADH  (peroxisome)
   Genes: FOX2 [YKR009C]
   Evidence: PMID 12697341

17. acetyl-CoA C-acyltransferase (octanoyl-CoA), EC 2.3.1.16
   3-oxodecanoyl-CoA + CoA => acetyl-CoA + octanoyl-CoA  (peroxisome)
   Genes: POT1 [YIL160C]

18. acyl-CoA oxidase (octanoyl-CoA), EC 1.3.3.6
   octanoyl-CoA + oxygen => hydrogen peroxide + trans-oct-2-enoyl-CoA  (peroxisome)
   Genes: POX1 [YGL205W]
   Evidence: PMID 12697341

19. 2-enoyl-CoA hydratase (3-hydroxyoctanoyl-CoA), EC 1.1.1.n12, 4.2.1.119
   4 H+ + H2O + trans-oct-2-enoyl-CoA => (R)-3-hydroxyoctanoyl-CoA  (peroxisome)
   Genes: FOX2 [YKR009C]
   Evidence: PMID 12697341
   Note: MetaNetX ID curated (PR #220) | model.S(608,950) curated (PR #222)

20. 3-hydroxyacyl-CoA dehydrogenase (3-oxooctanoyl-CoA), EC 1.1.1.n12, 4.2.1.119
   NAD + (R)-3-hydroxyoctanoyl-CoA => H+ + NADH + 3-oxooctanoyl-CoA  (peroxisome)
   Genes: FOX2 [YKR009C]
   Evidence: PMID 12697341

21. acetyl-CoA C-acyltransferase (hexanoyl-CoA), EC 2.3.1.16
   CoA + 3-oxooctanoyl-CoA => acetyl-CoA + hexanoyl-CoA  (peroxisome)
   Genes: POT1 [YIL160C]
   Evidence: PMID 12697341

22. acetyl-CoA C-acyltransferase (tetracosanoyl-CoA), EC 2.3.1.16
   3-oxohexacosanoyl-CoA + CoA => acetyl-CoA + tetracosanoyl-CoA  (peroxisome)
   Genes: POT1 [YIL160C]

23. acetyl-CoA C-acetyltransferase, EC 2.3.1.9
   2 acetyl-CoA <=> acetoacetyl-CoA + CoA  (cytoplasm)
   Genes: ERG10 [YPL028W]

24. acetyl-CoA C-acetyltransferase, EC 2.3.1.9
   2 acetyl-CoA <=> acetoacetyl-CoA + CoA  (mitochondrion)
   Genes: ERG10 [YPL028W]

25. acetyl-CoA C-acyltransferase (acetyl-CoA), EC 2.3.1.16
   CoA + acetoacetyl-CoA => 2 acetyl-CoA  (peroxisome)
   Genes: POT1 [YIL160C]
   Evidence: PMID 12697341

26. acetyl-CoA C-acyltransferase (butanoyl-CoA), EC 2.3.1.16
   CoA + 3-oxohexanoyl-CoA => acetyl-CoA + butanoyl-CoA  (peroxisome)
   Genes: POT1 [YIL160C]
   Evidence: PMID 12697341

27. acetyl-CoA C-acyltransferase (stearoyl-CoA), EC 2.3.1.16
   CoA + 3-oxoicosanoyl-CoA => acetyl-CoA + stearoyl-CoA  (peroxisome)
   Genes: POT1 [YIL160C]
   Evidence: PMID 12697341

28. acetyl-CoA C-acyltransferase (icosanoyl-CoA), EC 2.3.1.16
   CoA + 3-oxodocosanoyl-CoA => acetyl-CoA + icosanoyl-CoA  (peroxisome)
   Genes: POT1 [YIL160C]
   Evidence: PMID 12697341

29. acetyl-CoA C-acyltransferase (docosanoyl-CoA), EC 2.3.1.16
   CoA + 3-oxotetracosanoyl-CoA => acetyl-CoA + docosanoyl-CoA  (peroxisome)
   Genes: POT1 [YIL160C]
   Evidence: PMID 12697341

30. acetyl-CoA C-acyltransferase (cis-tetradec-7-enoyl-CoA), EC 2.3.1.16
   CoA + 3-oxo-cis-hexadec-9-enoyl-CoA => acetyl-CoA + cis-tetradec-7-enoyl-CoA  (peroxisome)
   Genes: POT1 [YIL160C]
   Evidence: PMID 12697341

31. acetyl-CoA C-acyltransferase (cis-dodec-5-enoyl-CoA), EC 2.3.1.16
   CoA + 3-oxo-cis-tetradec-7-enoyl-CoA => acetyl-CoA + cis-dodec-5-enoyl-CoA  (peroxisome)
   Genes: POT1 [YIL160C]
   Evidence: PMID 12697341

32. acetyl-CoA C-acyltransferase (cis-dec-3-enoyl-CoA), EC 2.3.1.16
   CoA + 3-oxo-cis-dodec-5-enoyl-CoA => acetyl-CoA + cis-dec-3-enoyl-CoA  (peroxisome)
   Genes: POT1 [YIL160C]
   Evidence: PMID 12697341

33. acetyl-CoA C-acyltransferase (cis-hexadec-7-enoyl-CoA), EC 2.3.1.16
   CoA + 3-oxo-cis-octadec-9-enoyl-CoA => acetyl-CoA + cis-hexadec-7-enoyl-CoA  (peroxisome)
   Genes: POT1 [YIL160C]
   Evidence: PMID 12697341

34. acetyl-CoA C-acyltransferase (cis-tetradec-5-enoyl-CoA), EC 2.3.1.16
   CoA + 3-oxo-cis-hexadec-7-enoyl-CoA => acetyl-CoA + cis-tetradec-5-enoyl-CoA  (peroxisome)
   Genes: POT1 [YIL160C]
   Evidence: PMID 12697341

35. acetyl-CoA C-acyltransferase (cis-dodec-3-enoyl-CoA), EC 2.3.1.16
   CoA + 3-oxo-cis-tetradec-5-enoyl-CoA => acetyl-CoA + cis-dodec-3-enoyl-CoA  (peroxisome)
   Genes: POT1 [YIL160C]
   Evidence: PMID 12697341

Genes: FOX2, POT1, ERG10, POX1